Aminoacyl-tRNA biosynthesis in Mycoplasma gallisepticum (strain F)
Subsystem of Path2Models BMID000000142114, a genome-scale metabolic model of Mycoplasma gallisepticum (strain F). It holds 23 reactions and 25 genes.
The model assigns no subsystems; reactions are grouped by the KEGG pathway of their KEGG reaction, so a group may be only a fragment of its pathway. Arrows are two-way because the pipeline did not curate directions.

1. 10-Formyltetrahydrofolate:L-methionyl-tRNA N-formyltransferase, EC 2.1.2.9
   (6S)-5,6,7,8-tetrahydrofolate + N-formylmethionyl-tRNA(fMet) <-> 10-formyltetrahydrofolate(2-) + Met-tRNA(Met)  (intracellular)
   Genes: MGF_0941

2. L-Methionine:tRNAMet ligase (AMP-forming), EC 6.1.1.10
   H(+) + diphosphate(3-) + AMP + Met-tRNA(Met) <-> ATP + L-methionine zwitterion + tRNA(Met)  (intracellular)
   Genes: MGF_1132

3. L-Cysteine:tRNA(Cys) ligase (AMP-forming), EC 6.1.1.16
   H(+) + ATP + L-cysteine zwitterion + tRNA(Cys) <-> diphosphate(3-) + AMP + L-cysteinyl-tRNA(Cys)  (intracellular)
   Genes: MGF_5271

4. L-glutamate:tRNA(Glu) ligase (AMP-forming), EC 6.1.1.17, 6.1.1.24
   ATP + L-glutamate + tRNA(Glu) <-> diphosphate(3-) + AMP + L-glutamyl-tRNA(Glu)  (intracellular)
   Genes: MGF_5602

5. Glu-tRNA(Gln):L-glutamine amido-ligase(ADP-forming), EC 6.3.5.7
   H2O + ATP + L-glutamine zwitterion + L-glutamyl-tRNA(Glu) <-> 2 H(+) + ADP + L-glutamate + Gln-tRNA(Gln) + phosphate  (intracellular)
   Genes: MGF_4822 or MGF_4830

6. Asp-tRNA(Asn):L-glutamine amido-ligase (ADP-forming), EC 6.3.5.6
   H2O + ATP + L-glutamine zwitterion + L-aspartyl-tRNA(Asn) <-> 2 H(+) + ADP + L-glutamate + Asn-tRNA(Asn) + phosphate  (intracellular)
   Genes: MGF_4822 or MGF_4830

7. L-Asparagine:tRNA(Asn) ligase (AMP-forming), EC 6.1.1.22
   H(+) + diphosphate(3-) + AMP + Asn-tRNA(Asn) <-> L-asparagine zwitterion + ATP + tRNA(Asn)  (intracellular)
   Genes: MGF_4156 or MGF_4297

8. L-Isoleucine:tRNA(Ile) ligase (AMP-forming), EC 6.1.1.5
   H(+) + diphosphate(3-) + AMP + L-isoleucyl-tRNA(Ile) <-> L-isoleucine zwitterion + ATP + tRNA(Ile)  (intracellular)
   Genes: MGF_3813

9. L-Histidine:tRNA(His) ligase (AMP-forming), EC 6.1.1.21
   H(+) + diphosphate(3-) + AMP + L-histidyl-tRNA(His) <-> L-histidine zwitterion + ATP + tRNA(His)  (intracellular)
   Genes: MGF_1368

10. L-Phenylalanine:tRNA(Ala) ligase (AMP-forming), EC 6.1.1.20
   H(+) + diphosphate(3-) + AMP + L-phenylalanyl-tRNA(Phe) <-> ATP + tRNA(Phe) + L-phenylalanine  (intracellular)
   Genes: MGF_3399 or MGF_3409

11. L-Arginine:tRNA(Arg) ligase (AMP-forming), EC 6.1.1.19
   2 H(+) + diphosphate(3-) + AMP + Arg-tRNA(Arg) <-> ATP + L-argininium(1+) + tRNA(Arg)  (intracellular)
   Genes: MGF_0066

12. glycine:tRNA(Gly) ligase (AMP-forming), EC 6.1.1.14
   H(+) + diphosphate(3-) + AMP + glycyl-tRNA(Gly) <-> glycine + ATP + tRNA(Gly)  (intracellular)
   Genes: MGF_3185

13. L-Aspartate:tRNA(Asp) ligase (AMP-forming), EC 6.1.1.12, 6.1.1.23
   ATP + L-aspartate(1-) + tRNA(Asp) <-> diphosphate(3-) + AMP + L-aspartyl-tRNA(Asn)  (intracellular)
   Genes: MGF_1373

14. L-Serine:tRNA(Ser) ligase (AMP-forming), EC 6.1.1.11
   H(+) + diphosphate(3-) + AMP + L-seryl-tRNA(Ser) <-> ATP + L-serine + tRNA(Ser)  (intracellular)
   Genes: MGF_5665

15. L-serine:tRNASec ligase (AMP-forming), EC 6.1.1.11
   H(+) + ATP + L-serine + tRNA(Sec) <-> diphosphate(3-) + AMP + L-seryl-tRNA(Sec)  (intracellular)
   Genes: MGF_5665

16. L-Valine:tRNAVal ligase (AMP-forming), EC 6.1.1.9
   H(+) + diphosphate(3-) + AMP + L-valyl-tRNA(Val) <-> L-valine zwitterion + ATP + tRNA(Val)  (intracellular)
   Genes: MGF_1689

17. L-Alanine:tRNA(Ala) ligase (AMP-forming), EC 6.1.1.7
   H(+) + diphosphate(3-) + AMP + Ala-tRNA(Ala) <-> ATP + L-alanine zwitterion + tRNA(Ala)  (intracellular)
   Genes: MGF_0904

18. L-Lysine:tRNALys ligase (AMP-forming), EC 6.1.1.6
   H(+) + ATP + L-lysinium(1+) + MNXM95609 <-> diphosphate(3-) + AMP + L-lysyl-tRNA(Lys)  (intracellular)
   Genes: MGF_0544

19. L-Leucine:tRNA(Leu) ligase (AMP-forming), EC 6.1.1.4
   H(+) + diphosphate(3-) + AMP + Leu-tRNA(Leu) <-> L-leucine zwitterion + ATP + tRNA(Leu)  (intracellular)
   Genes: MGF_2941

20. L-Threonine:tRNA(Thr) ligase (AMP-forming), EC 6.1.1.3
   H(+) + diphosphate(3-) + AMP + L-threonyl-tRNA(Thr) <-> L-threonine zwitterion + ATP + tRNA(Thr)  (intracellular)
   Genes: MGF_1252

21. L-Tryptophan -tRNA(Trp) ligase (AMP-forming), EC 6.1.1.2
   H(+) + diphosphate(3-) + AMP + L-tryptophyl-tRNA(Trp) <-> ATP + tRNA(Trp) + L-tryptophan zwitterion  (intracellular)
   Genes: MGF_1886 or MGF_2027

22. L-Tyrosine:tRNA(Tyr) ligase (AMP-forming), EC 6.1.1.1
   H(+) + diphosphate(3-) + AMP + L-tyrosyl-tRNA(Tyr) <-> ATP + L-tyrosine zwitterion + tRNA(Tyr)  (intracellular)
   Genes: MGF_4010

23. L-proline:tRNA(Pro) ligase (AMP-forming), EC 6.1.1.15
   H(+) + diphosphate(3-) + AMP + L-prolyl-tRNA(Pro) <-> L-proline + ATP + tRNA(Pro)  (intracellular)
   Genes: MGF_4476

Genes: MGF_0941, MGF_5602, MGF_3813, MGF_4156, MGF_4297, MGF_1368, MGF_3399, MGF_3409, MGF_0066, MGF_5271, MGF_3185, MGF_1373, MGF_5665, MGF_1132, MGF_1689, MGF_0904, MGF_0544, MGF_2941, MGF_1252, MGF_1886, MGF_2027, MGF_4010, MGF_4476, MGF_4822, MGF_4830